MALME_3M (SysBioChalmers/EnzymeConstrained_humanModels): Butanoate metabolism
Organism: Homo sapiens
7 reactions and 16 genes.

1. HMR_1436, EC 6.2.1.16
   acetoacetate + ATP + CoA => acetoacetyl-CoA + AMP + PPi  (cytosol)
   Genes: AACS
   Evidence: PMID 4073493

2. HMR_1434, EC 2.3.1.9
   acetoacetyl-CoA + CoA <=> 2 acetyl-CoA  (cytosol)
   Genes: ACAT2
   Evidence: PMID 10064897, 10806397, 1121274, 11330060, 15733928, 1679347, 16927236, 17236799, 1735445, 1979337, 3194209, 6131897, 6378901, 7911016, 8241273

3. HMR_3163, EC 1.3.99.3
   butyryl-CoA + FAD => crotonyl-CoA + FADH2  (mitochondria)
   Genes: ACAD10 or ACADM or ACADS or ACAD8 or ACAD9 or ACADSB or ACAD11
   Evidence: PMID 13295225, 3597357

4. HMR_7709, EC 4.2.1.55
   (R)-3-hydroxybutanoyl-CoA <=> crotonyl-CoA + H2O  (mitochondria)
   Genes: ECHDC2

5. HMR_4461, EC 1.1.1.30
   (R)-3-hydroxybutanoate + NAD+ <=> acetoacetate + H+ + NADH  (mitochondria)
   Genes: BDH1 or BDH2
   Evidence: PMID 1639787, 3355176, 3705199, 475768, 719045, 7686368, 8608144, 8679568

6. HMR_4604, EC 2.3.3.10
   acetoacetyl-CoA + acetyl-CoA + H2O => CoA + H+ + HMG-CoA  (peroxisome)
   Genes: HMGCS1
   Evidence: PMID 11087424, 11108725, 1358203, 7893153

7. HMR_5351, EC 1.1.1.27
   2-hydroxybutyrate + NAD+ <=> 2-oxobutyrate + H+ + NADH  (cytosol)
   Genes: LDHB or UEVLD or LDHC

Genes: ACAT2, AACS, ACAD10, ACADM, ACADS, ACAD8, ACAD9, ACADSB, ACAD11, BDH1, BDH2, HMGCS1, LDHB, UEVLD, LDHC, ECHDC2